A KEGG organism pathway
Organism: Microcella daejeonensis (Prokaryotes > Bacteria > Actinomycetota > Microcella) (part 3 of 6)
Projected from a reference pathway through KEGG orthologs, so not all of it need apply to this organism.

## Reaction sequence 38 (genes listed for only part of it)
7. O-Phospho-L-homoserine <=> L-Cystathionine. Reaction R13363. No gene is listed for this step.
8. L-Cystathionine <=> L-Homocysteine. Reaction R01286. No gene is listed for this step.
9. L-Homocysteine <=> L-Methionine. Reaction R00946 or R04405. No gene is listed for this step.

## Reaction sequence 39 (genes listed for only part of it)
1. L-Glutamyl-tRNA(Glu) <=> (S)-4-Amino-5-oxopentanoate. Reaction R04109 (OVN18_05150), as in step 2 of reaction sequence 36.
2. (S)-4-Amino-5-oxopentanoate <=> 5-Aminolevulinate. Reaction R02272 (OVN18_05185, OVN18_08120), as in step 3 of reaction sequence 36.
3. 5-Aminolevulinate <=> Porphobilinogen. Reaction R00036 (hemB), as in step 4 of reaction sequence 36.
4. Porphobilinogen <=> Hydroxymethylbilane. Reaction R00084 (hemC), as in step 5 of reaction sequence 36.
5. Hydroxymethylbilane <=> Uroporphyrinogen III. Reaction R03165. No gene is listed for this step.
6. Uroporphyrinogen III <=> Coproporphyrinogen III. Reaction R03197 (hemE), as in step 7 of reaction sequence 36.
7. Coproporphyrinogen III <=> Coproporphyrin III. Coproporphyrinogen III + 3 Oxygen <=> Coproporphyrin III + 3 Hydrogen peroxide (R04178, EC 1.3.3.15). Catalysed by protoporphyrinogen/coproporphyrinogen III oxidase: OVN18_05160.
8. Coproporphyrin III <=> Fe-coproporphyrin III. Fe-coproporphyrin III + 2 H+ <=> Coproporphyrin III + Fe2+ (R11329, EC 4.99.1.9). Catalysed by protoporphyrin/coproporphyrin ferrochelatase: OVN18_05170.
9. Fe-coproporphyrin III <=> Heme. Reaction R11522. No gene is listed for this step.

## Reaction sequence 40 (genes listed for only part of it)
1. Phosphoenolpyruvate + D-Erythrose 4-phosphate <=> 2-Dehydro-3-deoxy-D-arabino-heptonate 7-phosphate. Phosphoenolpyruvate + D-Erythrose 4-phosphate + H2O <=> 2-Dehydro-3-deoxy-D-arabino-heptonate 7-phosphate + Orthophosphate (R01826, EC 2.5.1.54). Catalysed by 3-deoxy-7-phosphoheptulonate synthase: OVN18_12695.
2. 2-Dehydro-3-deoxy-D-arabino-heptonate 7-phosphate <=> 3-Dehydroquinate. 2-Dehydro-3-deoxy-D-arabino-heptonate 7-phosphate <=> 3-Dehydroquinate + Orthophosphate (R03083, EC 4.2.3.4). Catalysed by 3-dehydroquinate synthase: aroB (OVN18_11690).
3. 3-Dehydroquinate <=> 3-Dehydroshikimate. 3-Dehydroquinate <=> 3-Dehydroshikimate + H2O (R03084, EC 4.2.1.10). Catalysed by 3-dehydroquinate dehydratase II: aroQ (OVN18_11695).
4. 3-Dehydroshikimate <=> Shikimate. Reaction R02413. No gene is listed for this step.
5. Shikimate <=> Shikimate 3-phosphate. ATP + Shikimate <=> ADP + Shikimate 3-phosphate (R02412, EC 2.7.1.71). Catalysed by shikimate kinase: OVN18_11685.
6. Shikimate 3-phosphate <=> 5-O-(1-Carboxyvinyl)-3-phosphoshikimate. Phosphoenolpyruvate + Shikimate 3-phosphate <=> Orthophosphate + 5-O-(1-Carboxyvinyl)-3-phosphoshikimate (R03460, EC 2.5.1.19). Catalysed by 3-phosphoshikimate 1-carboxyvinyltransferase: aroA (OVN18_09735).
7. 5-O-(1-Carboxyvinyl)-3-phosphoshikimate <=> Chorismate. 5-O-(1-Carboxyvinyl)-3-phosphoshikimate <=> Chorismate + Orthophosphate (R01714, EC 4.2.3.5). Catalysed by chorismate synthase: aroC (OVN18_11680).

## Reaction sequence 41
1. Chorismate <=> Anthranilate. Chorismate + Ammonia <=> Anthranilate + Pyruvate + H2O (R00985, EC 4.1.3.27). Catalysed by anthranilate synthase component I: OVN18_11835. Alternatively: Chorismate + L-Glutamine <=> Anthranilate + Pyruvate + L-Glutamate (R00986, EC 4.1.3.27). Catalysed by anthranilate synthase component I: OVN18_11835.
2. Anthranilate <=> N-(5-Phospho-D-ribosyl)anthranilate. N-(5-Phospho-D-ribosyl)anthranilate + Diphosphate <=> Anthranilate + 5-Phospho-alpha-D-ribose 1-diphosphate (R01073, EC 2.4.2.18). Catalysed by anthranilate phosphoribosyltransferase: trpD (OVN18_12485).
3. N-(5-Phospho-D-ribosyl)anthranilate <=> 1-(2-Carboxyphenylamino)-1-deoxy-D-ribulose 5-phosphate (R03509, EC 5.3.1.24). Catalysed by phosphoribosyl isomerase A: priA.
4. 1-(2-Carboxyphenylamino)-1-deoxy-D-ribulose 5-phosphate <=> Indoleglycerol phosphate. 1-(2-Carboxyphenylamino)-1-deoxy-D-ribulose 5-phosphate <=> Indoleglycerol phosphate + CO2 + H2O (R03508, EC 4.1.1.48). Catalysed by indole-3-glycerol phosphate synthase: trpC (OVN18_11850).
5. Indoleglycerol phosphate <=> L-Tryptophan. L-Serine + Indoleglycerol phosphate <=> L-Tryptophan + D-Glyceraldehyde 3-phosphate + H2O (R02722, EC 4.2.1.20). Catalysed by tryptophan synthase alpha chain: trpA (OVN18_11860); tryptophan synthase beta chain: trpB (OVN18_11855).

## Reaction sequence 42
1. L-Glutamine <=> Carbamoyl phosphate. Reaction R00575 (carB, carA), as in step 2 of reaction sequence 15.
2. Carbamoyl phosphate <=> N-Carbamoyl-L-aspartate. Carbamoyl phosphate + L-Aspartate <=> Orthophosphate + N-Carbamoyl-L-aspartate (R01397, EC 2.1.3.2). Catalysed by aspartate carbamoyltransferase catalytic subunit: OVN18_11740.
3. N-Carbamoyl-L-aspartate <=> (S)-Dihydroorotate. (S)-Dihydroorotate + H2O <=> N-Carbamoyl-L-aspartate (R01993, EC 3.5.2.3). Catalysed by dihydroorotase: OVN18_11745.
4. (S)-Dihydroorotate <=> Orotate. (S)-Dihydroorotate + Quinone <=> Orotate + Hydroquinone (R01868, EC 1.3.5.2). Catalysed by dihydroorotate dehydrogenase: OVN18_12550.
5. Orotate + 5-Phospho-alpha-D-ribose 1-diphosphate <=> Orotidine 5'-phosphate. Orotidine 5'-phosphate + Diphosphate <=> Orotate + 5-Phospho-alpha-D-ribose 1-diphosphate (R01870, EC 2.4.2.10). Catalysed by orotate phosphoribosyltransferase: pyrE (OVN18_04230).
6. Orotidine 5'-phosphate <=> UMP. Orotidine 5'-phosphate <=> UMP + CO2 (R00965, EC 4.1.1.23). Catalysed by orotidine-5'-phosphate decarboxylase: pyrF (OVN18_11765).

## Reaction sequence 43
1. 5-Amino-6-(1-D-ribitylamino)uracil <=> 5-Amino-5-(4-hydroxybenzyl)-6-(D-ribitylimino)-5,6-dihydrouracil. 5-Amino-6-(1-D-ribitylamino)uracil + L-Tyrosine + S-Adenosyl-L-methionine <=> 5-Amino-5-(4-hydroxybenzyl)-6-(D-ribitylimino)-5,6-dihydrouracil + Iminoglycine + L-Methionine + 5'-Deoxyadenosine (R12161, EC 2.5.1.147). Catalysed by FO synthase: OVN18_01215.
2. 5-Amino-5-(4-hydroxybenzyl)-6-(D-ribitylimino)-5,6-dihydrouracil <=> 7,8-Didemethyl-8-hydroxy-5-deazariboflavin. 5-Amino-5-(4-hydroxybenzyl)-6-(D-ribitylimino)-5,6-dihydrouracil + S-Adenosyl-L-methionine <=> 7,8-Didemethyl-8-hydroxy-5-deazariboflavin + Ammonia + L-Methionine + 5'-Deoxyadenosine (R12162, EC 4.3.1.32). Catalysed by FO synthase: OVN18_01215.
3. New starting compound: (2S)-2-Phospholactate <=> (2S)-Lactyl-2-diphospho-5'-guanosine. (2S)-2-Phospholactate + GTP <=> (2S)-Lactyl-2-diphospho-5'-guanosine + Diphosphate (R09397, EC 2.7.7.68). Catalysed by 2-phospho-L-lactate/phosphoenolpyruvate guanylyltransferase: cofC (OVN18_01225).
4. (2S)-Lactyl-2-diphospho-5'-guanosine + 7,8-Didemethyl-8-hydroxy-5-deazariboflavin <=> Coenzyme F420-0. 7,8-Didemethyl-8-hydroxy-5-deazariboflavin + (2S)-Lactyl-2-diphospho-5'-guanosine <=> Coenzyme F420-0 + GMP (R09398, EC 2.7.8.28). Catalysed by LPPG:FO 2-phospho-L-lactate transferase: cofD (OVN18_01210).
5. Coenzyme F420-0 <=> Coenzyme F420-1. Coenzyme F420-0 + GTP + L-Glutamate <=> Coenzyme F420-1 + GDP + Orthophosphate (R09399, EC 6.3.2.31). Catalysed by dehydro coenzyme F420 reductase / coenzyme F420-0:L-glutamate ligase / coenzyme F420-1:gamma-L-glutamate ligase: cofE (OVN18_01245).
6. Coenzyme F420-1 <=> Coenzyme F420. Coenzyme F420-1 + GTP + L-Glutamate <=> Coenzyme F420 + GDP + Orthophosphate (R09400, EC 6.3.2.34). Catalysed by dehydro coenzyme F420 reductase / coenzyme F420-0:L-glutamate ligase / coenzyme F420-1:gamma-L-glutamate ligase: cofE.

## Reaction sequence 44 (genes listed for only part of it)
1. Acetyl-CoA + Oxaloacetate <=> Citrate. Reaction R00351 (OVN18_01820, OVN18_07925), as in step 1 of reaction sequence 2.
2. Citrate <=> cis-Aconitate. Reaction R01325 (OVN18_11470), as in step 2 of reaction sequence 2.
3. cis-Aconitate <=> Isocitrate. Reaction R01900 (OVN18_11470), as in step 2 of reaction sequence 2.
4. Isocitrate <=> Glyoxylate. Isocitrate <=> Succinate + Glyoxylate (R00479, EC 4.1.3.1). Catalysed by isocitrate/methylisocitrate lyase: aceA.
5. Acetyl-CoA + Glyoxylate <=> (S)-Malate. (S)-Malate + CoA <=> Acetyl-CoA + H2O + Glyoxylate (R00472, EC 2.3.3.9). Catalysed by malate synthase: aceB (OVN18_05335).
6. (S)-Malate <=> Oxaloacetate. Reaction R00342. No gene is listed for this step.

## Reaction sequence 45 (genes listed for only part of it)
1. D-Glucose 1-phosphate <=> ADP-glucose. ATP + D-Glucose 1-phosphate <=> Diphosphate + ADP-glucose (R00948, EC 2.7.7.27). Catalysed by glucose-1-phosphate adenylyltransferase: glgC (OVN18_12105).
2. ADP-glucose <=> Amylose. Reaction R02421. No gene is listed for this step.
3. Amylose <=> Starch (R02110, EC 2.4.1.18). Catalysed by 1,4-alpha-glucan branching enzyme: glgB (OVN18_09085).
4. Starch <=> Maltodextrin. Starch + n H2O <=> (n+1) Maltodextrin (R11261, EC 3.2.1.68). Catalysed by isoamylase: glgX (OVN18_04450), glgX (OVN18_09110).
5. Maltodextrin <=> 1-alpha-D-[(1->4)-alpha-D-Glucosyl](n-1)-alpha-D-glucopyranoside (R01824, EC 5.4.99.15). Catalysed by (1->4)-alpha-D-glucan 1-alpha-D-glucosylmutase: treY (OVN18_04445).
6. 1-alpha-D-[(1->4)-alpha-D-Glucosyl](n-1)-alpha-D-glucopyranoside <=> alpha,alpha-Trehalose. 1-alpha-D-[(1->4)-alpha-D-Glucosyl](n-1)-alpha-D-glucopyranoside + H2O <=> alpha,alpha-Trehalose + Maltodextrin (R11256, EC 3.2.1.141). Catalysed by maltooligosyltrehalose trehalohydrolase: treZ (OVN18_04440).

## Reaction sequence 46 (genes listed for only part of it)
1. Uracil <=> 5,6-Dihydrouracil. Reaction R00978 or R00977. No gene is listed for this step.
2. 5,6-Dihydrouracil <=> 3-Ureidopropionate. 5,6-Dihydrouracil + H2O <=> 3-Ureidopropionate (R02269, EC 3.5.2.2). Catalysed by dihydropyrimidinase: hydA (OVN18_01200).
3. 3-Ureidopropionate <=> beta-Alanine. 3-Ureidopropionate + H2O <=> beta-Alanine + CO2 + Ammonia (R00905, EC 3.5.1.6). Catalysed by beta-ureidopropionase: OVN18_01205.
4. New starting compound: Thymine <=> (R)-5,6-Dihydrothymine. Reaction R01415 or R11026. No gene is listed for this step.
5. (R)-5,6-Dihydrothymine <=> (R)-3-Ureidoisobutyrate. (R)-5,6-Dihydrothymine + H2O <=> (R)-3-Ureidoisobutyrate (R03055, EC 3.5.2.2). Catalysed by dihydropyrimidinase: hydA.
6. (R)-3-Ureidoisobutyrate <=> (R)-3-Amino-2-methylpropanoate. (R)-3-Ureidoisobutyrate + H2O <=> (R)-3-Amino-2-methylpropanoate + CO2 + Ammonia (R04666, EC 3.5.1.6). Catalysed by beta-ureidopropionase: OVN18_01205.

## Reaction sequence 47 (genes listed for only part of it)
1. L-Aspartate <=> Iminoaspartate. Reaction R00481 or R07410 or R07407. No gene is listed for this step.
2. Iminoaspartate <=> Quinolinate. Quinolinate + 2 H2O + Orthophosphate <=> Iminoaspartate + Glycerone phosphate (R04292, EC 2.5.1.72). Catalysed by quinolinate synthase: nadA (OVN18_11035).
3. Quinolinate <=> Nicotinate D-ribonucleotide. Nicotinate D-ribonucleotide + Diphosphate + CO2 <=> Quinolinate + 5-Phospho-alpha-D-ribose 1-diphosphate (R03348, EC 2.4.2.19). Catalysed by nicotinate-nucleotide pyrophosphorylase (carboxylating): nadC (OVN18_11045).
4. Nicotinate D-ribonucleotide <=> Deamino-NAD+. ATP + Nicotinate D-ribonucleotide <=> Diphosphate + Deamino-NAD+ (R03005, EC 2.7.7.18). Catalysed by nicotinate-nucleotide adenylyltransferase: nadD (OVN18_00855).
5. Deamino-NAD+ <=> NAD+. ATP + Deamino-NAD+ + L-Glutamine + H2O <=> AMP + Diphosphate + NAD+ + L-Glutamate (R00257, EC 6.3.5.1). Catalysed by NAD+ synthase (glutamine-hydrolysing): OVN18_11310.

## Reaction sequence 48 (genes listed for only part of it)
1. L-Valine <=> 3-Methyl-2-oxobutanoic acid. Reaction R01214 (OVN18_01840), as in step 5 of reaction sequence 3.
2. 3-Methyl-2-oxobutanoic acid <=> 2-Dehydropantoate. 5,10-Methylenetetrahydrofolate + 3-Methyl-2-oxobutanoic acid + H2O <=> Tetrahydrofolate + 2-Dehydropantoate (R01226, EC 2.1.2.11). Catalysed by 3-methyl-2-oxobutanoate hydroxymethyltransferase: panB (OVN18_11305).
3. 2-Dehydropantoate <=> (R)-Pantoate. (R)-Pantoate + NADP+ <=> 2-Dehydropantoate + NADPH + H+ (R02472, EC 1.1.1.169). Catalysed by 2-dehydropantoate 2-reductase: OVN18_10920.
4. New starting compound: L-Aspartate <=> beta-Alanine. Reaction R00489. No gene is listed for this step.
5. (R)-Pantoate + beta-Alanine <=> Pantothenate. ATP + (R)-Pantoate + beta-Alanine <=> AMP + Diphosphate + Pantothenate (R02473, EC 6.3.2.1). Catalysed by pantoate--beta-alanine ligase: panC (OVN18_03705).

## Reaction sequence 49 (genes listed for only part of it)
1. Acetyl-CoA <=> Malonyl-CoA. ATP + Acetyl-CoA + HCO3- <=> ADP + Orthophosphate + Malonyl-CoA (R00742, EC 6.4.1.2). Catalysed by acetyl-CoA/propionyl-CoA/long-chain acyl-CoA carboxylase, biotin carboxylase, biotin carboxyl carrier protein: OVN18_02475, OVN18_09905.
2. Malonyl-CoA <=> Malonyl-[acyl-carrier protein]. Malonyl-CoA + Acyl-carrier protein <=> CoA + Malonyl-[acyl-carrier protein] (R01626, EC 2.3.1.39). Catalysed by [acyl-carrier-protein] S-malonyltransferase: OVN18_11210.
3. From the substrate of step 1: Acetyl-CoA <=> Acetyl-[acyl-carrier protein]. Reaction R01624. No gene is listed for this step.
4. Acetyl-[acyl-carrier protein] + Malonyl-[acyl-carrier protein] <=> Acetoacetyl-[acp]. Acetyl-[acyl-carrier protein] + Malonyl-[acyl-carrier protein] <=> Acetoacetyl-[acp] + CO2 + Acyl-carrier protein (R04355, EC 2.3.1.179). Catalysed by 3-oxoacyl-[acyl-carrier-protein] synthase II: OVN18_11195.
* Alternative to steps 3-4: Acetyl-CoA + Malonyl-[acyl-carrier protein] <=> Acetoacetyl-[acp]. Acetyl-CoA + Malonyl-[acyl-carrier protein] <=> Acetoacetyl-[acp] + CoA + CO2 (R10707, EC 2.3.1.180). Catalysed by 3-oxoacyl-[acyl-carrier-protein] synthase III: OVN18_11205.

## Reaction sequence 50 (genes listed for only part of it)
1. GTP <=> (8S)-3',8-Cyclo-7,8-dihydroguanosine 5'-triphosphate. GTP + S-Adenosyl-L-methionine + Reduced acceptor <=> (8S)-3',8-Cyclo-7,8-dihydroguanosine 5'-triphosphate + 5'-Deoxyadenosine + L-Methionine + Acceptor (R09394, EC 4.1.99.22). Catalysed by GTP 3',8-cyclase: moaA (OVN18_01920).
2. (8S)-3',8-Cyclo-7,8-dihydroguanosine 5'-triphosphate <=> Precursor Z. (8S)-3',8-Cyclo-7,8-dihydroguanosine 5'-triphosphate + H2O <=> Precursor Z + Diphosphate (R11372, EC 4.6.1.17). Catalysed by cyclic pyranopterin monophosphate synthase: moaCB (OVN18_01905).
3. Precursor Z <=> Molybdopterin. Precursor Z + 2 Thiocarboxy-[sulfur-carrier protein] <=> Molybdopterin + 2 Sulfur-carrier protein (R09395, EC 2.8.1.12). Catalysed by molybdopterin synthase catalytic subunit: OVN18_01910.
4. Molybdopterin <=> Adenylated molybdopterin. Reaction R09726. No gene is listed for this step.
5. Adenylated molybdopterin <=> Molybdoenzyme molybdenum cofactor. Adenylated molybdopterin + Molybdate <=> Molybdoenzyme molybdenum cofactor + AMP + H2O (R09735, EC 2.10.1.1). Catalysed by molybdopterin molybdotransferase: OVN18_01900.

## Reaction sequence 51
1. L-Ornithine <=> L-Glutamate 5-semialdehyde. L-Ornithine + 2-Oxoglutarate <=> L-Glutamate 5-semialdehyde + L-Glutamate (R00667, EC 2.6.1.13). Catalysed by ornithine--oxo-acid transaminase: rocD (OVN18_05355).
2. L-Glutamate 5-semialdehyde <=> (S)-1-Pyrroline-5-carboxylate. L-Glutamate 5-semialdehyde <=> (S)-1-Pyrroline-5-carboxylate + H2O (R03314). Non-enzymatic.
3. (S)-1-Pyrroline-5-carboxylate <=> L-Proline. L-Proline + NAD+ <=> (S)-1-Pyrroline-5-carboxylate + NADH + H+ (R01248, EC 1.5.1.2). Catalysed by pyrroline-5-carboxylate reductase: proC. Alternatively: Reaction R01251 (proC), as in step 4 of reaction sequence 29.
4. L-Proline <=> (S)-1-Pyrroline-5-carboxylate. Reaction R01253 (OVN18_05295), as in step 1 of reaction sequence 33.

## Reaction sequence 52 (genes listed for only part of it)
1. AMP <=> IMP. Reaction R00181. No gene is listed for this step.
2. IMP <=> Inosine. IMP + H2O <=> Inosine + Orthophosphate (R01126, EC 3.1.3.5). Catalysed by 5'-nucleotidase: OVN18_04220.
3. From the substrate of step 1: AMP <=> Adenosine. AMP + H2O <=> Adenosine + Orthophosphate (R00183, EC 3.1.3.5). Catalysed by 5'-nucleotidase: OVN18_04220.
4. Adenosine <=> Inosine. Adenosine + H2O <=> Inosine + Ammonia (R01560, EC 3.5.4.4). Catalysed by adenosine deaminase: OVN18_02515.
5. Inosine <=> Hypoxanthine. Inosine + Orthophosphate <=> Hypoxanthine + alpha-D-Ribose 1-phosphate (R01863, EC 2.4.2.1). Catalysed by purine-nucleoside phosphorylase: OVN18_02485.
6. Hypoxanthine <=> Xanthine. Reaction R01768 or R01769. No gene is listed for this step.
7. Xanthine <=> Urate. Reaction R02103 or R02107. No gene is listed for this step.

## Reaction sequence 53 (genes listed for only part of it)
1. Decaprenol phosphate + UDP-N-acetyl-D-glucosamine <=> GlcNAc-pyrophosphoryldecaprenol. UDP-N-acetyl-D-glucosamine + Decaprenol phosphate <=> UMP + GlcNAc-pyrophosphoryldecaprenol (R12075, EC 2.7.8.35). Catalysed by UDP-GlcNAc:undecaprenyl-phosphate/decaprenyl-phosphate GlcNAc-1-phosphate transferase: OVN18_10300.
2. GlcNAc-pyrophosphoryldecaprenol + dTDP-L-rhamnose <=> Rhamnosyl-N-acetyl-glucosaminyl-decaprenyl diphosphate. Reaction R12077. No gene is listed for this step.
3. Rhamnosyl-N-acetyl-glucosaminyl-decaprenyl diphosphate + UDP-alpha-D-galactofuranose <=> Glycolipid 3. UDP-alpha-D-galactofuranose + Rhamnosyl-N-acetyl-glucosaminyl-decaprenyl diphosphate <=> UDP + Glycolipid 3 (R12078, EC 2.4.1.287). Catalysed by rhamnopyranosyl-N-acetylglucosaminyl-diphospho-decaprenol beta-1,3/1,4-galactofuranosyltransferase: OVN18_02355.
4. Glycolipid 3 <=> Glycolipid 4. UDP-alpha-D-galactofuranose + Glycolipid 3 <=> UDP + Glycolipid 4 (R12079, EC 2.4.1.287). Catalysed by rhamnopyranosyl-N-acetylglucosaminyl-diphospho-decaprenol beta-1,3/1,4-galactofuranosyltransferase: OVN18_02355.
5. Glycolipid 4 <=> Glycolipid 5. UDP-alpha-D-galactofuranose + Glycolipid 4 <=> UDP + Glycolipid 5 (R12080, EC 2.4.1.288). Catalysed by galactofuranosylgalactofuranosylrhamnosyl-N-acetylglucosaminyl-diphospho-decaprenol beta-1,5/1,6-galactofuranosyltransferase: OVN18_02280.

## Reaction sequence 54
1. Chorismate <=> Prephenate (R01715, EC 5.4.99.5). Catalysed by chorismate mutase: OVN18_04150.
2. Prephenate <=> Phenylpyruvate. Prephenate <=> Phenylpyruvate + H2O + CO2 (R01373, EC 4.2.1.51). Catalysed by prephenate dehydratase: pheA (OVN18_05955).
3. Phenylpyruvate <=> L-Phenylalanine. L-Phenylalanine + 2-Oxoglutarate <=> Phenylpyruvate + L-Glutamate (R00694, EC 2.6.1.1, 2.6.1.9). Catalysed by aspartate aminotransferase: OVN18_03235; histidinol-phosphate aminotransferase: OVN18_00355, OVN18_04600.

## Reaction sequence 55
1. Chorismate <=> Prephenate. Reaction R01715 (OVN18_04150), as in step 1 of reaction sequence 54.
2. Prephenate <=> 3-(4-Hydroxyphenyl)pyruvate. Prephenate + NAD+ <=> 3-(4-Hydroxyphenyl)pyruvate + CO2 + NADH + H+ (R01728, EC 1.3.1.12). Catalysed by prephenate dehydrogenase: OVN18_00110.
3. 3-(4-Hydroxyphenyl)pyruvate <=> L-Tyrosine. L-Tyrosine + 2-Oxoglutarate <=> 3-(4-Hydroxyphenyl)pyruvate + L-Glutamate (R00734, EC 2.6.1.1, 2.6.1.9). Catalysed by aspartate aminotransferase: OVN18_03235; histidinol-phosphate aminotransferase: OVN18_00355, OVN18_04600.

## Reaction sequence 56 (genes listed for only part of it)
1. L-Glutamate <=> 4-Aminobutanoate. Reaction R00261. No gene is listed for this step.
2. 4-Aminobutanoate <=> Succinate semialdehyde. 4-Aminobutanoate + 2-Oxoglutarate <=> Succinate semialdehyde + L-Glutamate (R01648, EC 2.6.1.19). Catalysed by 4-aminobutyrate aminotransferase / (S)-3-amino-2-methylpropionate transaminase / 5-aminovalerate transaminase: gabT (OVN18_09425).
3. Succinate semialdehyde <=> Succinate. Succinate semialdehyde + NAD+ + H2O <=> Succinate + NADH + H+ (R00713, EC 1.2.1.16). Catalysed by succinate-semialdehyde dehydrogenase / glutarate-semialdehyde dehydrogenase: OVN18_05005, OVN18_09430, OVN18_12845. Alternatively: Succinate semialdehyde + NADP+ + H2O <=> Succinate + NADPH + H+ (R00714, EC 1.2.1.16, 1.2.1.79). Catalysed by succinate-semialdehyde dehydrogenase / glutarate-semialdehyde dehydrogenase: OVN18_05005, OVN18_09430, OVN18_12845.

## Reaction sequence 57 (genes listed for only part of it)
1. L-Methionine <=> S-Adenosyl-L-methionine. Orthophosphate + Diphosphate + S-Adenosyl-L-methionine <=> ATP + L-Methionine + H2O (R00177, EC 2.5.1.6). Catalysed by S-adenosylmethionine synthetase: metK (OVN18_11785).
2. S-Adenosyl-L-methionine <=> S-Adenosyl-L-homocysteine. Reaction R04858. No gene is listed for this step.
3. S-Adenosyl-L-homocysteine <=> L-Homocysteine. S-Adenosyl-L-homocysteine + H2O <=> Adenosine + L-Homocysteine (R00192, EC 3.13.2.1). Catalysed by adenosylhomocysteinase: ahcY (OVN18_02195).
4. L-Serine + L-Homocysteine <=> L-Cystathionine. L-Serine + L-Homocysteine <=> L-Cystathionine + H2O (R01290, EC 4.2.1.22). Catalysed by cystathionine beta-synthase: OVN18_03130.

## Reaction sequence 58 (genes listed for only part of it)
1. Tetrahydrofolate <=> 5,10-Methylenetetrahydrofolate. 5,10-Methylenetetrahydrofolate + Glycine + H2O <=> Tetrahydrofolate + L-Serine (R00945, EC 2.1.2.1). Catalysed by glycine hydroxymethyltransferase: OVN18_07035.
2. 5,10-Methylenetetrahydrofolate <=> 5,10-Methenyltetrahydrofolate. 5,10-Methylenetetrahydrofolate + NADP+ <=> 5,10-Methenyltetrahydrofolate + NADPH (R01220, EC 1.5.1.5). Catalysed by methylenetetrahydrofolate dehydrogenase (NADP+) / methenyltetrahydrofolate cyclohydrolase: OVN18_07040.
3. 5,10-Methenyltetrahydrofolate <=> 10-Formyltetrahydrofolate. 5,10-Methenyltetrahydrofolate + H2O <=> 10-Formyltetrahydrofolate + H+ (R01655, EC 3.5.4.9). Catalysed by methylenetetrahydrofolate dehydrogenase (NADP+) / methenyltetrahydrofolate cyclohydrolase: OVN18_07040.
4. 10-Formyltetrahydrofolate <=> Tetrahydrofolate. Reaction R00943. No gene is listed for this step.

## Reaction sequence 59 (genes listed for only part of it)
1. Pyruvate <=> (R)-2-Methylmalate. Reaction R07399. No gene is listed for this step.
2. (R)-2-Methylmalate <=> 2-Methylmaleate. (R)-2-Methylmalate <=> 2-Methylmaleate + H2O (R03896, EC 4.2.1.35). Catalysed by 3-isopropylmalate/(R)-2-methylmalate dehydratase large subunit: leuC; 3-isopropylmalate/(R)-2-methylmalate dehydratase small subunit: leuD.
3. 2-Methylmaleate <=> D-erythro-3-Methylmalate. 2-Methylmaleate + H2O <=> D-erythro-3-Methylmalate (R03898, EC 4.2.1.35). Catalysed by 3-isopropylmalate/(R)-2-methylmalate dehydratase large subunit: leuC; 3-isopropylmalate/(R)-2-methylmalate dehydratase small subunit: leuD.
4. D-erythro-3-Methylmalate <=> 2-Oxobutanoate. 2-Oxobutanoate + CO2 + NADH + H+ <=> D-erythro-3-Methylmalate + NAD+ (R00994, EC 1.1.1.85). Catalysed by 3-isopropylmalate dehydrogenase: OVN18_01845.

## Reaction sequence 60 (genes listed for only part of it)
1. D-Glucose 1-phosphate <=> dTDP-glucose. dTTP + D-Glucose 1-phosphate <=> Diphosphate + dTDP-glucose (R02328, EC 2.7.7.24). Catalysed by glucose-1-phosphate thymidylyltransferase: rfbA (OVN18_02290).
2. dTDP-glucose <=> dTDP-4-oxo-6-deoxy-D-glucose. dTDP-glucose <=> dTDP-4-oxo-6-deoxy-D-glucose + H2O (R06513, EC 4.2.1.46). Catalysed by dTDP-glucose 4,6-dehydratase: rfbB (OVN18_02335).
3. dTDP-4-oxo-6-deoxy-D-glucose <=> dTDP-4-dehydro-beta-L-rhamnose (R06514, EC 5.1.3.13). Catalysed by dTDP-4-dehydrorhamnose 3,5-epimerase: OVN18_02295.
4. dTDP-4-dehydro-beta-L-rhamnose <=> dTDP-L-rhamnose. Reaction R02777. No gene is listed for this step.

## Reaction sequence 61 (genes listed for only part of it)
1. GMP <=> Guanosine. GMP + H2O <=> Guanosine + Orthophosphate (R01227, EC 3.1.3.5). Catalysed by 5'-nucleotidase: OVN18_04220.
2. Guanosine <=> Guanine. Guanosine + Orthophosphate <=> Guanine + alpha-D-Ribose 1-phosphate (R02147, EC 2.4.2.1). Catalysed by purine-nucleoside phosphorylase: OVN18_02485.
3. Guanine <=> Xanthine. Guanine + H2O <=> Xanthine + Ammonia (R01676, EC 3.5.4.3). Catalysed by guanine deaminase: OVN18_00690.
4. Xanthine <=> Urate. Reaction R02103 or R02107. No gene is listed for this step.

## Reaction sequence 62
1. Starch <=> D-Glucose 1-phosphate. Starch + Orthophosphate <=> Amylose + D-Glucose 1-phosphate (R02111, EC 2.4.1.1). Catalysed by glycogen phosphorylase: glgP (OVN18_09095).
2. D-Glucose 1-phosphate <=> D-Glucose 6-phosphate (R08639, EC 5.4.2.2). Catalysed by phosphoglucomutase: pgm.

## Reaction sequence 63 (genes listed for only part of it)
1. dTDP-4-oxo-6-deoxy-D-glucose <=> dTDP-3,4-dioxo-2,6-dideoxy-D-glucose. dTDP-4-oxo-6-deoxy-D-glucose <=> dTDP-3,4-dioxo-2,6-dideoxy-D-glucose + H2O (R05518, EC 4.2.1.159). Catalysed by dTDP-4-dehydro-6-deoxy-alpha-D-glucopyranose 2,3-dehydratase: OVN18_02325.
2. dTDP-3,4-dioxo-2,6-dideoxy-D-glucose <=> dTDP-4-oxo-2,6-dideoxy-D-glucose. dTDP-3,4-dioxo-2,6-dideoxy-D-glucose + NADPH + H+ <=> dTDP-4-oxo-2,6-dideoxy-D-glucose + NADP+ (R05526, EC 1.1.1.384). Catalysed by dTDP-3,4-didehydro-2,6-dideoxy-alpha-D-glucose 3-reductase: OVN18_02320.
3. dTDP-4-oxo-2,6-dideoxy-D-glucose <=> dTDP-4-oxo-2,6-dideoxy-L-mannose. Reaction R08597. No gene is listed for this step.
4. dTDP-4-oxo-2,6-dideoxy-L-mannose <=> dTDP-L-olivose. Reaction R06434. No gene is listed for this step.

## Reaction sequence 64 (genes listed for only part of it)
1. Lycopene <=> gamma-Carotene (R05341, EC 5.5.1.19). Catalysed by lycopene beta-cyclase: OVN18_04920.
2. gamma-Carotene <=> beta-Carotene (R03824, EC 5.5.1.19). Catalysed by lycopene beta-cyclase: OVN18_04920.
3. beta-Carotene => beta-Cryptoxanthin. Reaction R07558. No gene is listed for this step.
4. beta-Cryptoxanthin => Zeaxanthin. Reaction R07559. No gene is listed for this step.

## Further reactions
* Acetoacetyl-[acp] <=> (3R)-3-Hydroxybutanoyl-[acyl-carrier protein]. (3R)-3-Hydroxybutanoyl-[acyl-carrier protein] + NADP+ <=> Acetoacetyl-[acp] + NADPH + H+ (R04533, EC 1.1.1.100). Catalysed by 3-oxoacyl-[acyl-carrier protein] reductase: OVN18_05035, OVN18_08485, fabG (OVN18_12080).
* Butyryl-[acp] + Malonyl-[acyl-carrier protein] <=> 3-Oxohexanoyl-[acp]. Butyryl-[acp] + Malonyl-[acyl-carrier protein] <=> 3-Oxohexanoyl-[acp] + CO2 + Acyl-carrier protein (R04952, EC 2.3.1.179). Catalysed by 3-oxoacyl-[acyl-carrier-protein] synthase II: OVN18_11195.
* 3-Oxohexanoyl-[acp] <=> (3R)-3-Hydroxyhexanoyl-[acyl-carrier protein]. (3R)-3-Hydroxyhexanoyl-[acyl-carrier protein] + NADP+ <=> 3-Oxohexanoyl-[acp] + NADPH + H+ (R04953, EC 1.1.1.100). Catalysed by 3-oxoacyl-[acyl-carrier protein] reductase: OVN18_05035, OVN18_08485, fabG.
* Hexanoyl-[acp] + Malonyl-[acyl-carrier protein] <=> 3-Oxooctanoyl-[acp]. Hexanoyl-[acp] + Malonyl-[acyl-carrier protein] <=> 3-Oxooctanoyl-[acp] + CO2 + Acyl-carrier protein (R04957, EC 2.3.1.179). Catalysed by 3-oxoacyl-[acyl-carrier-protein] synthase II: OVN18_11195.
* 3-Oxooctanoyl-[acp] <=> (3R)-3-Hydroxyoctanoyl-[acyl-carrier protein]. (3R)-3-Hydroxyoctanoyl-[acyl-carrier protein] + NADP+ <=> 3-Oxooctanoyl-[acp] + NADPH + H+ (R04536, EC 1.1.1.100). Catalysed by 3-oxoacyl-[acyl-carrier protein] reductase: OVN18_05035, OVN18_08485, fabG.
* Octanoyl-[acp] + Malonyl-[acyl-carrier protein] <=> 3-Oxodecanoyl-[acp]. Octanoyl-[acp] + Malonyl-[acyl-carrier protein] <=> 3-Oxodecanoyl-[acp] + CO2 + Acyl-carrier protein (R04960, EC 2.3.1.179). Catalysed by 3-oxoacyl-[acyl-carrier-protein] synthase II: OVN18_11195.
* 3-Oxodecanoyl-[acp] <=> (3R)-3-Hydroxydecanoyl-[acyl-carrier protein]. (3R)-3-Hydroxydecanoyl-[acyl-carrier protein] + NADP+ <=> 3-Oxodecanoyl-[acp] + NADPH (R04534, EC 1.1.1.100). Catalysed by 3-oxoacyl-[acyl-carrier protein] reductase: OVN18_05035, OVN18_08485, fabG.
* Decanoyl-[acp] + Malonyl-[acyl-carrier protein] <=> 3-Oxododecanoyl-[acp]. Decanoyl-[acp] + Malonyl-[acyl-carrier protein] <=> 3-Oxododecanoyl-[acp] + CO2 + Acyl-carrier protein (R04963, EC 2.3.1.179). Catalysed by 3-oxoacyl-[acyl-carrier-protein] synthase II: OVN18_11195.
* 3-Oxododecanoyl-[acp] <=> (3R)-3-Hydroxydodecanoyl-[acyl-carrier protein]. (3R)-3-Hydroxydodecanoyl-[acyl-carrier protein] + NADP+ <=> 3-Oxododecanoyl-[acp] + NADPH + H+ (R04964, EC 1.1.1.100). Catalysed by 3-oxoacyl-[acyl-carrier protein] reductase: OVN18_05035, OVN18_08485, fabG.
* Dodecanoyl-[acyl-carrier protein] + Malonyl-[acyl-carrier protein] <=> 3-Oxotetradecanoyl-[acp]. Dodecanoyl-[acyl-carrier protein] + Malonyl-[acyl-carrier protein] <=> 3-Oxotetradecanoyl-[acp] + CO2 + Acyl-carrier protein (R04726, EC 2.3.1.179). Catalysed by 3-oxoacyl-[acyl-carrier-protein] synthase II: OVN18_11195.
* 3-Oxotetradecanoyl-[acp] <=> (3R)-3-Hydroxytetradecanoyl-[acyl-carrier protein]. (3R)-3-Hydroxytetradecanoyl-[acyl-carrier protein] + NADP+ <=> 3-Oxotetradecanoyl-[acp] + NADPH + H+ (R04566, EC 1.1.1.100). Catalysed by 3-oxoacyl-[acyl-carrier protein] reductase: OVN18_05035, OVN18_08485, fabG.
* Tetradecanoyl-[acp] + Malonyl-[acyl-carrier protein] <=> 3-Oxohexadecanoyl-[acp]. Tetradecanoyl-[acp] + Malonyl-[acyl-carrier protein] <=> 3-Oxohexadecanoyl-[acp] + CO2 + Acyl-carrier protein (R04968, EC 2.3.1.179). Catalysed by 3-oxoacyl-[acyl-carrier-protein] synthase II: OVN18_11195.
* 3-Oxohexadecanoyl-[acp] <=> (3R)-3-Hydroxypalmitoyl-[acyl-carrier protein]. (3R)-3-Hydroxypalmitoyl-[acyl-carrier protein] + NADP+ <=> 3-Oxohexadecanoyl-[acp] + NADPH + H+ (R04543, EC 1.1.1.100). Catalysed by 3-oxoacyl-[acyl-carrier protein] reductase: OVN18_05035, OVN18_08485, fabG.
* 3-Hydroxypropionyl-CoA <=> Propenoyl-CoA. 3-Hydroxypropionyl-CoA <=> Propenoyl-CoA + H2O (R03045, EC 4.2.1.17). Catalysed by enoyl-CoA hydratase: OVN18_06085.
* Propanoyl-CoA <=> (S)-Methylmalonyl-CoA. ATP + Propanoyl-CoA + HCO3- <=> ADP + Orthophosphate + (S)-Methylmalonyl-CoA (R01859, EC 6.4.1.3). Catalysed by acetyl-CoA/propionyl-CoA/long-chain acyl-CoA carboxylase, biotin carboxylase, biotin carboxyl carrier protein: OVN18_02475, OVN18_09905; propionyl-CoA/long-chain acyl-CoA carboxylase carboxyl transferase subunit: OVN18_02440.
* Catechol <=> 2-Hydroxymuconate semialdehyde. Catechol + Oxygen <=> 2-Hydroxymuconate semialdehyde (R00816, EC 1.13.11.2). Catalysed by catechol 2,3-dioxygenase: OVN18_04045.
* 2-Hydroxymuconate semialdehyde <=> 2-Hydroxymuconate. 2-Hydroxymuconate semialdehyde + NAD+ + H2O <=> 2-Hydroxymuconate + NADH + H+ (R02762, EC 1.2.1.85). Catalysed by aminomuconate-semialdehyde/2-hydroxymuconate-6-semialdehyde dehydrogenase: OVN18_08705.
* 4-Methylcatechol <=> 2-Hydroxy-5-methyl-cis,cis-muconic semialdehyde. 4-Methylcatechol + Oxygen <=> 2-Hydroxy-5-methyl-cis,cis-muconic semialdehyde (R05295, EC 1.13.11.2). Catalysed by catechol 2,3-dioxygenase: OVN18_04045.

This pathway is Metabolic pathways - Microcella daejeonensis.
KEGG pathway mdb01100
